A KEGG organism pathway
Organism: Streptococcus agalactiae SA20 (Prokaryotes > Bacteria > Bacilli > Streptococcus)
Genes are placed on KEGG's reference pathway by orthology. The organism may not use every step.

Reactions:
  2-Oxobutanoate <=> Propanoyl-CoA. 2-Oxobutanoate + CoA <=> Propanoyl-CoA + Formate (R06987, EC 2.3.1.54). Catalysed by formate C-acetyltransferase: SaSA20_1435.
  Enzyme N6-(dihydrolipoyl)lysine => Enzyme N6-(lipoyl)lysine. Enzyme N6-(dihydrolipoyl)lysine + NAD+ <=> Enzyme N6-(lipoyl)lysine + NADH + H+ (R07618, EC 1.8.1.4). Catalysed by dihydrolipoyl dehydrogenase: SaSA20_0756.
  Propanoate <=> Propanoyl phosphate. ATP + Propanoate <=> ADP + Propanoyl phosphate (R01353, EC 2.7.2.1). Catalysed by acetate kinase: ackA (SaSA20_0164).
  Acetyl-CoA => Malonyl-CoA. ATP + Acetyl-CoA + HCO3- <=> ADP + Orthophosphate + Malonyl-CoA (R00742, EC 6.4.1.2). Catalysed by acetyl-CoA carboxylase, biotin carboxylase subunit: accC (SaSA20_0320); acetyl-CoA carboxylase carboxyl transferase subunit alpha: accA (SaSA20_0322); acetyl-CoA carboxylase carboxyl transferase subunit beta: accD (SaSA20_0321); acetyl-CoA carboxylase biotin carboxyl carrier protein: SaSA20_0318.
  2-Hydroxybutanoic acid <=> 2-Oxobutanoate. 2-Hydroxybutanoic acid + NAD+ <=> 2-Oxobutanoate + NADH + H+ (R01000, EC 1.1.1.27). Catalysed by L-lactate dehydrogenase: ldh_2 (SaSA20_0806).

The pathway described above: Propanoate metabolism - Streptococcus agalactiae SA20
KEGG pathway sags00640
Class: Metabolism > Carbohydrate metabolism
